blankName (saracardoso/Metabolic_Models): Sulfur metabolism
Organism: Homo sapiens
8 reactions and 7 genes.

1. MAR03861, EC 2.6.1.1
   3-sulfinoalanine + AKG + H+ => 3-sulfinylpyruvic acid + glutamate  (cytosol)
   Genes: GOT1
   KEGG R02619

2. MAR03851
   3-sulfinylpyruvic acid + H2O => H+ + pyruvate + sulfite  (cytosol)
   KEGG R04861; MetaNetX MNXR109172

3. MAR03866
   3-sulfinylpyruvic acid + H2O => H+ + pyruvate + sulfite  (mitochondria)
   KEGG R04861

4. MAR03915, EC 2.1.1.8
   SAM + THF => 5-methyl-THF + SAH  (cytosol)
   Genes: HNMT Closed in the default model.

5. MAR04084, EC 3.1.3.7
   H2O + PAP => AMP + Pi  (cytosol)
   Genes: BPNT2 or BPNT1
   Evidence: PMID 10224133
   KEGG R00188; MetaNetX MNXR96321

6. MAR04187, EC 3.1.3.7
   H2O + PAPS => adenylyl sulfate + Pi  (cytosol)
   Genes: BPNT2 or BPNT1
   Evidence: PMID 10224133
   KEGG R00508; MetaNetX MNXR96322 Closed in the default model.

7. MAR04701, EC 1.5.8.4
   dimethylglycine + H+ + SAH => SAM + sarcosine  (cytosol)
   Genes: SARDH or DMGDH
   KEGG R07243; MetaNetX MNXR110928 Closed in the default model.

8. MAR04840, EC 1.1.1.50
   H2O + H2S2O3 => 2 H+ + H2S + sulfate  (cytosol)
   Genes: AKR1C4
   KEGG R00864; MetaNetX MNXR105387 Closed in the default model.

Genes: GOT1, HNMT, BPNT2, BPNT1, SARDH, DMGDH, AKR1C4